One subsystem of ectocyc (bioasp/meneco), a genome-scale metabolic model of an organism or community that the file does not name: 3 reactions.
The model file names no subsystems; reactions are grouped by the subsystem or pathway that their identifiers have in BiGG, VMH, KEGG or MetaCyc, so a group may be only a fragment of its pathway.

- a 1,2-diacyl-sn-glycerol-3-phosphate: + H2O: H2O → a 1,2-diacylglycerol: + phosphate: HO4P in the CCO-CYTOSOL. 3-sn-phosphatidate phosphohydrolase, no gene assigned.
- 2 a 1,2-diacylglycerol: ⇌ a triacylglycerol: + a 2-monoacylglycerol: in the CCO-CYTOSOL. RXN-12383, no gene assigned.
- an acyl-CoA: + a 1,2-diacylglycerol: → a triacylglycerol: + coenzyme A: C21H32N7O16P3S in the CCO-CYTOSOL. 1,2-diacylglycerol acyltransferase, no gene assigned.

Subsystem: diacylglycerol and triacylglycerol biosynthesis